No description (dengxiao01/model_contorl): Purine and Pyrimidine Biosynthesis
Organism: Corynebacterium glutamicum ATCC 13032
11 reactions and 11 genes.
The model file names no subsystems; reactions are grouped by the subsystem or pathway that their identifiers have in BiGG, VMH, KEGG or MetaCyc, so a group may be only a fragment of its pathway.

reaction | equation | compartment | EC | gene rule | PMID
mnxr166374 | N(2)-formyl-N(1)-(5-phospho-beta-D-ribosyl)glycinamide + H(+) + ADP + phosphate <-> N(1)-(5-phospho-beta-D-ribosyl)glycinamide + formate + ATP | generic compartment 1 | 2.1.2.-, 6.3.1.21 | purT;Cgl2759;cg3054 | -
mnxr188247 | IMP + H2O <-> 5-formamido-1-(5-phospho-D-ribosyl)imidazole-4-carboxamide | generic compartment 1 | 2.1.2.3, 3.5.4.10 | purH;Cgl0861;cg0984 | -
mnxr190625 | (6S)-10-formyltetrahydrofolate + 5-amino-1-(5-phospho-beta-D-ribosyl)imidazole-4-carboxamide <-> (6S)-5,6,7,8-tetrahydrofolate + 5-formamido-1-(5-phospho-D-ribosyl)imidazole-4-carboxamide | generic compartment 1 | 2.1.2.3 | purH;Cgl0861;cg0984 | -
mnxr188594 | orotidine 5'-phosphate + H(+) <-> UMP + CO2 | generic compartment 1 | 4.1.1.23 | pyrF;Cgl1608;cg1812 | -
mnxr188600 | orotidine 5'-phosphate + diphosphate <-> 5-phospho-alpha-D-ribose 1-diphosphate + orotate | generic compartment 1 | 2.4.2.10 | pyrE;Cgl2773;cg3071 | -
mnxr192558 | L-aspartate + carbamoyl phosphate <-> H(+) + N-carbamoyl-L-aspartate + phosphate | generic compartment 1 | 2.1.3.2 | pyrB;Cgl1612;cg1816 | -
mnxr97428 | H(+) + N-carbamoyl-L-aspartate <-> (S)-dihydroorotate + H2O | generic compartment 1 | 3.5.2.3 | pyrC;Cgl1611;cg1815 | -
mnxr192666 | IMP + GTP + L-aspartate + 2 H(+) <-> GDP + N6-(1,2-Dicarboxyethyl)-AMP + phosphate | generic compartment 1 | 6.3.4.4 | purA;Cgl2766;cg3063 | -
mnxr165854 | N(2)-formyl-N(1)-(5-phospho-beta-D-ribosyl)glycinamide + L-glutamine + ATP + H2O <-> 2-formamido-N(1)-(5-O-phospho-beta-D-ribosyl)acetamidine + H(+) + ADP + L-glutamate + phosphate | generic compartment 1 | 6.3.5.3 | purL;Cgl2588;cg2862 or purQ;Cgl2589;cg2863 | -
mnxr188149 | GMP + diphosphate + 2 H(+) + AMP + L-glutamate <-> XMP + L-glutamine + ATP + H2O | generic compartment 1 | 6.3.5.2 | guaA;Cgl0607;cg0703 | -
mnxr190850 | UTP + L-glutamine + ATP + H2O <-> CTP + 2 H(+) + ADP + L-glutamate + phosphate | generic compartment 1 | 6.3.4.2 | pyrG;Cgl1417;cg1606 | -

Genes: purL;Cgl2588;cg2862, purQ;Cgl2589;cg2863, purT;Cgl2759;cg3054, guaA;Cgl0607;cg0703, purH;Cgl0861;cg0984, pyrF;Cgl1608;cg1812, pyrE;Cgl2773;cg3071, pyrG;Cgl1417;cg1606, pyrB;Cgl1612;cg1816, purA;Cgl2766;cg3063, pyrC;Cgl1611;cg1815